Organism: Saccharomyces cerevisiae
Category: Metabolic

Summary:
The biosynthesis of cardiolipin (CL) begins in the endoplasmic reticulum. Glycerone phosphate interacts with an NADPH resulting in the release of NADP and glycerol 3-phosphate. Glycerol 3-phosphate reacts with glycerol-3-phosphate O-acyltransferase resulting in the release of 1-acyl-sn-glycerol 3-phosphate (lysophosphatidic acid or LysoPA). The resulting compound reacts with an acyl-CoA via lysophosphatidate acyltransferase, resulting in the release of a phosphatidic acid (PA or 1,2-diacyl-sn-glycerol 3-phosphate). Phosphatidic acid is transported to the mitochondrial outer membrane. Once in, it gets transported into the mitochondrial inner membrane. The phosphatidic acid reacts with cytidine triphosphate through a phosphatidate cytidyltransferase resulting in the release of a CDP-diacylglycerol (CDP-DG). The resulting compound reacts with a glycerol 3-phosphate through a CDP-diacylglycerol-glycerol-3-phosphate 3-phosphatidyltransferase resulting in the release of cytidine monophosphate and phosphatidylglycerophosphate (PGP). PGP reacts with phosphatidylglycerophosphatase GEP4 resulting in the release of phosphatidylglycerol (PG). PG reacts with a CDP-DG through a cardiolipin synthase resulting in the release of CL and cytidine monophosphate. Cardiolipin remodelling begins with the removal of an acyl chain to form 1-monolysocardiolipin (1-MLCL) via the lipase Cld1p. This is followed by the enzyme Taz1p transferring an acyl chain from a phospholipid (e.g. phosphatidylcholine) to reform cardiolipin.

Reactions:
1. Hydrogen Ion + Glycerone phosphate + NADPH => NADP + Glycerol 3-phosphate
2. (2E)-Hexadecenoyl-CoA + Glycerol 3-phosphate => Coenzyme A + 1-palmitoylglycerol 3-phosphate; catalysed by Glycerol-3-phosphate O-acyltransferase (GPT2, SCT1)
3. Palmityl-CoA + 1-palmitoylglycerol 3-phosphate => Coenzyme A + PA(14:0/15:0); catalysed by oleoyl-CoA: lysophosphatidate acyltransferase (LOA1, ALE1, TGL4, SLC1, TGL5)
4. Transport: PA(14:0/15:0) [Mitochondrial Outer Membrane] => PA(14:0/15:0) [Inner Membrane]; transporter: Ups1/Mdm35p heterodimer (UPS1, MDM35)
5. Transport: PA(14:0/15:0) [Endoplasmic Reticulum] => PA(14:0/15:0) [Mitochondrial Outer Membrane]; transporter: ERMES COMPLEX (MMM1, MDM12, MDM10, MDM34)
6. Cytidine triphosphate + PA(14:0/15:0) + Hydrogen Ion => CDP-DG(14:0/15:0) + Pyrophosphate; catalysed by Phosphatidate cytidylyltransferase (CDS1, TAM41); EC 2.7.7.41
7. CDP-DG(14:0/15:0) + Glycerol 3-phosphate => Cytidine monophosphate + Hydrogen Ion + PGP(14:0/15:0); catalysed by CDP-diacylglycerol--glycerol-3-phosphate 3-phosphatidyltransferase (PGS1); EC 2.7.8.5
8. Water + PGP(14:0/15:0) => PG(14:0/15:0) + Phosphate; catalysed by Phosphatidylglycerophosphatase GEP4, mitochondrial (GEP4); EC 3.1.3.27
9. PG(14:0/15:0) + CDP-DG(15:1(9Z)/16:1(11Z)) => Cytidine monophosphate + CL(14:0/15:0/15:1(9Z)/16:1(11Z)) + Hydrogen Ion; catalysed by Cardiolipin synthase (CMP-forming) (CRD1); EC 2.7.8.41
10. CL(14:0/15:0/15:1(9Z)/16:1(11Z)) => CL(14:0/15:0/15:1(9Z)/16:1(11Z)) (the change is not specified)
11. CL(14:0/15:0/15:1(9Z)/16:1(11Z)) => 1-MLCL(0:0/14:0/15:0/15:1(9Z)); catalysed by lipase Cldp1 (CENPK1137D_3078)
12. 1-MLCL(0:0/14:0/15:0/15:1(9Z)) => 2-MLCL(14:0/15:0/15:1(9Z)/0:0)
13. 2-MLCL(14:0/15:0/15:1(9Z)/0:0) => 2-MLCL(14:0/15:0/15:1(9Z)/0:0) (the change is not specified)
14. 2-MLCL(14:0/15:0/15:1(9Z)/0:0) => CL(14:0/15:0/15:1(9Z)/16:1(11Z)); catalysed by transacylase Taz1p (CENPK1137D_1833)

Proteins:
Glycerol-3-phosphate O-acyltransferase 2 (GPT2, P36148); Glycerol-3-phosphate O-acyltransferase 1 (SCT1, P32784); acyl-CoA:lyso-phospholipid acyltransferase (ALE1, Q08548); Probable 1-acyl-sn-glycerol-3-phosphate acyltransferase (SLC1, P33333); Lipase 4 (TGL4, P36165); Lysophosphatidic acid:oleoyl-CoA acyltransferase 1 (LOA1, Q06508); Lipase 5 (TGL5, Q12043); CDP-diacylglycerol--glycerol-3-phosphate 3-phosphatidyltransferase (PGS1, P25578); Phosphatidate cytidylyltransferase, mitochondrial (TAM41, P53230); Phosphatidylglycerophosphatase GEP4, mitochondrial (GEP4, P38812); Protein UPS1, mitochondrial (UPS1, Q05776); Mitochondrial distribution and morphology protein 34 (MDM34, P53083); Phosphatidate cytidylyltransferase (CDS1, P38221); Mitochondrial distribution and morphology protein 35 (MDM35, O60200); Maintenance of mitochondrial morphology protein 1 (MMM1, P41800); Mitochondrial distribution and morphology protein 10 (MDM10, P18409); Mitochondrial distribution and morphology protein 12 (MDM12, Q92328); Cardiolipin synthase (CMP-forming) (CRD1, Q07560); lipase Cldp1 (CENPK1137D_3078, N1P9W4); transacylase Taz1p (CENPK1137D_1833, N1NWI7)

Metabolites:
(2E)-Hexadecenoyl-CoA; 1-MLCL(0:0/14:0/15:0/15:1(9Z)); 1-palmitoylglycerol 3-phosphate; 2-MLCL(14:0/15:0/15:1(9Z)/0:0); CDP-DG(14:0/15:0); CDP-DG(15:1(9Z)/16:1(11Z)); CL(14:0/15:0/15:1(9Z)/16:1(11Z)); Coenzyme A; Cytidine monophosphate; Cytidine triphosphate; Glycerol 3-phosphate; Glycerone phosphate; Hydrogen Ion; NADP; NADPH; PA(14:0/15:0); PG(14:0/15:0); PGP(14:0/15:0); Palmityl-CoA; Phosphate; Pyrophosphate; Water

Pathway: Cardiolipin Biosynthesis CL(14:0/15:0/15:1(9Z)/16:1(11Z)) (SMP0007858, PW008716)